SRR9222191.asm1 (Gibbons-Lab/2021_microbiome_course_data): Glyoxylate and dicarboxylate metabolism
Organism: an organism or community that the file does not name
5 reactions and 6 genes.
The model file names no subsystems; reactions are grouped by the subsystem or pathway that their identifiers have in BiGG, VMH, KEGG or MetaCyc, so a group may be only a fragment of its pathway.

reaction | equation | compartment | EC | gene rule | PMID
2-dehydro-3-deoxy-phosphogluconate aldolase | 4 Hydroxy 2 oxoglutarate ⇌ Glyoxylate + Pyruvate | cytosol | 4.1.3.16, 4.1.3.42 | k79_75_29 | -
Glyoxylate oxidase | Glyoxylate + H2O + Nicotinamide adenine dinucleotide → 2 H+ + Nicotinamide adenine dinucleotide - reduced + Oxalate | cytosol | - | k79_104_64 or k79_11_40 | -
Serine-glyoxilate aminotransferase | Glyoxylate + L-Serine ⇌ Glycine + Hydroxypyruvate | cytosol | 2.6.1.45 | k79_35_85 | -
Glycine oxidase | Glycine + H2O + O2 → Glyoxylate + Hydrogen peroxide + Ammonium | cytosol | 1.4.3.19, 1.4.3.3 | k79_60_15 | -
Tartronate semialdehyde reductase (NADP) | 2-Hydroxy-3-oxopropanoate + H+ + Nicotinamide adenine dinucleotide phosphate - reduced → (R)-Glycerate + Nicotinamide adenine dinucleotide phosphate | cytosol | - | k79_141_70 | -